A KEGG organism pathway
Organism: Methanoculleus submarinus (Prokaryotes > Archaea > Methanobacteriota > Methanoculleus) (part 2 of 4)
Genes are placed on KEGG's reference pathway by orthology. The organism may not use every step.

[Reaction sequence 16]
4) 4-Amino-2-methyl-5-(phosphooxymethyl)pyrimidine <=> 4-Amino-5-hydroxymethyl-2-methylpyrimidine diphosphate. ATP + 4-Amino-2-methyl-5-(phosphooxymethyl)pyrimidine <=> ADP + 4-Amino-5-hydroxymethyl-2-methylpyrimidine diphosphate (R04509, EC 2.7.4.7). Catalysed by hydroxymethylpyrimidine/phosphomethylpyrimidine kinase: thiD (OH143_00355).
5) 4-Amino-5-hydroxymethyl-2-methylpyrimidine diphosphate + 2-(2-Carboxy-4-methylthiazol-5-yl)ethyl phosphate <=> Thiamin monophosphate. 4-Amino-5-hydroxymethyl-2-methylpyrimidine diphosphate + 2-(2-Carboxy-4-methylthiazol-5-yl)ethyl phosphate <=> Thiamin monophosphate + Diphosphate + CO2 (R10712, EC 2.5.1.3). Catalysed by thiamine-phosphate pyrophosphorylase: thiE (OH143_08060).
6) Thiamin monophosphate <=> Thiamin diphosphate. ATP + Thiamin monophosphate <=> ADP + Thiamin diphosphate (R00617, EC 2.7.4.16). Catalysed by thiamine-monophosphate kinase: thiL (OH143_09115).

[Reaction sequence 17]
1) IMP <=> N6-(1,2-Dicarboxyethyl)-AMP. GTP + IMP + L-Aspartate <=> GDP + Orthophosphate + N6-(1,2-Dicarboxyethyl)-AMP (R01135, EC 6.3.4.4). Catalysed by adenylosuccinate synthase: OH143_06810.
2) N6-(1,2-Dicarboxyethyl)-AMP <=> AMP. N6-(1,2-Dicarboxyethyl)-AMP <=> Fumarate + AMP (R01083, EC 4.3.2.2). Catalysed by adenylosuccinate lyase: purB (OH143_10620).
3) AMP <=> ADP. ATP + AMP <=> 2 ADP (R00127, EC 2.7.4.3). Catalysed by adenylate kinase: OH143_09660; adenylate kinase: OH143_03770.
4) ADP <=> ATP. ATP + NDP <=> ADP + Nucleoside triphosphate (R00331, EC 2.7.4.6). Catalysed by nucleoside-diphosphate kinase: ndk.

[Reaction sequence 18]
1) Pyruvate <=> (R)-2-Methylmalate. Acetyl-CoA + Pyruvate + H2O <=> (R)-2-Methylmalate + CoA (R07399, EC 2.3.3.21). Catalysed by (R)-citramalate synthase: OH143_12070.
2) (R)-2-Methylmalate <=> 2-Methylmaleate. (R)-2-Methylmalate <=> 2-Methylmaleate + H2O (R03896, EC 4.2.1.35). Catalysed by 3-isopropylmalate/(R)-2-methylmalate dehydratase large subunit: OH143_04005; 3-isopropylmalate/(R)-2-methylmalate dehydratase small subunit: OH143_04000.
3) 2-Methylmaleate <=> D-erythro-3-Methylmalate. 2-Methylmaleate + H2O <=> D-erythro-3-Methylmalate (R03898, EC 4.2.1.35). Catalysed by 3-isopropylmalate/(R)-2-methylmalate dehydratase large subunit: OH143_04005; 3-isopropylmalate/(R)-2-methylmalate dehydratase small subunit: OH143_04000.
4) D-erythro-3-Methylmalate <=> 2-Oxobutanoate. 2-Oxobutanoate + CO2 + NADH + H+ <=> D-erythro-3-Methylmalate + NAD+ (R00994, EC 1.1.1.85). Catalysed by 3-isopropylmalate dehydrogenase: OH143_03995.

[Reaction sequence 19]
1) 3-Methyl-2-oxobutanoic acid + Acetyl-CoA <=> alpha-Isopropylmalate. alpha-Isopropylmalate + CoA <=> Acetyl-CoA + 3-Methyl-2-oxobutanoic acid + H2O (R01213, EC 2.3.3.13). Catalysed by 2-isopropylmalate synthase: OH143_02575.
2) alpha-Isopropylmalate => (2R,3S)-3-Isopropylmalate. alpha-Isopropylmalate <=> 2-Isopropylmaleate + H2O (R03968, EC 4.2.1.33). Catalysed by 3-isopropylmalate/(R)-2-methylmalate dehydratase large subunit: OH143_04005; 3-isopropylmalate/(R)-2-methylmalate dehydratase small subunit: OH143_04000. Then: (2R,3S)-3-Isopropylmalate <=> 2-Isopropylmaleate + H2O (R04001, EC 4.2.1.33). Catalysed by 3-isopropylmalate/(R)-2-methylmalate dehydratase large subunit: OH143_04005; 3-isopropylmalate/(R)-2-methylmalate dehydratase small subunit: OH143_04000.
3) (2R,3S)-3-Isopropylmalate <=> 4-Methyl-2-oxopentanoate. (2R,3S)-3-Isopropylmalate + NAD+ <=> (2S)-2-Isopropyl-3-oxosuccinate + NADH + H+ (R04426, EC 1.1.1.85). Catalysed by 3-isopropylmalate dehydrogenase: OH143_03995. Then: 4-Methyl-2-oxopentanoate + CO2 <=> (2S)-2-Isopropyl-3-oxosuccinate (R01652). Non-enzymatic.

[Reaction sequence 20]
1) D-Glucose 1-phosphate <=> dTDP-glucose. dTTP + D-Glucose 1-phosphate <=> Diphosphate + dTDP-glucose (R02328, EC 2.7.7.24). Catalysed by glucose-1-phosphate thymidylyltransferase: OH143_05435, OH143_07720; UDP-N-acetylglucosamine diphosphorylase / glucose-1-phosphate thymidylyltransferase / UDP-N-acetylgalactosamine diphosphorylase / glucosamine-1-phosphate N-acetyltransferase / galactosamine-1-phosphate N-acetyltransferase: OH143_05430.
2) dTDP-glucose <=> dTDP-4-oxo-6-deoxy-D-glucose. dTDP-glucose <=> dTDP-4-oxo-6-deoxy-D-glucose + H2O (R06513, EC 4.2.1.46). Catalysed by dTDP-glucose 4,6-dehydratase: rfbB (OH143_07710).
3) dTDP-4-oxo-6-deoxy-D-glucose <=> dTDP-4-dehydro-beta-L-rhamnose (R06514, EC 5.1.3.13). Catalysed by dTDP-4-dehydrorhamnose 3,5-epimerase: OH143_07705.
4) dTDP-4-dehydro-beta-L-rhamnose <=> dTDP-L-rhamnose. dTDP-L-rhamnose + NADP+ <=> dTDP-4-dehydro-beta-L-rhamnose + NADPH + H+ (R02777, EC 1.1.1.133). Catalysed by dTDP-4-dehydrorhamnose reductase: rfbD (OH143_07715).

[Reaction sequence 21]
1) D-Fructose 6-phosphate <=> D-Glucosamine 6-phosphate. L-Glutamine + D-Fructose 6-phosphate <=> L-Glutamate + D-Glucosamine 6-phosphate (R00768, EC 2.6.1.16). Catalysed by glutamine---fructose-6-phosphate transaminase (isomerizing): glmS (OH143_05440).
2) D-Glucosamine 6-phosphate <=> alpha-D-Glucosamine 1-phosphate. alpha-D-Glucosamine 1-phosphate <=> D-Glucosamine 6-phosphate (R02060, EC 5.4.2.10). Catalysed by phosphoglucosamine mutase: glmM (OH143_05425).
3) alpha-D-Glucosamine 1-phosphate <=> N-Acetyl-alpha-D-glucosamine 1-phosphate. Acetyl-CoA + alpha-D-Glucosamine 1-phosphate <=> CoA + N-Acetyl-alpha-D-glucosamine 1-phosphate (R05332, EC 2.3.1.157). Catalysed by UDP-N-acetylglucosamine diphosphorylase / glucose-1-phosphate thymidylyltransferase / UDP-N-acetylgalactosamine diphosphorylase / glucosamine-1-phosphate N-acetyltransferase / galactosamine-1-phosphate N-acetyltransferase: OH143_05430.
4) N-Acetyl-alpha-D-glucosamine 1-phosphate <=> UDP-N-acetyl-alpha-D-glucosamine. UTP + N-Acetyl-alpha-D-glucosamine 1-phosphate <=> Diphosphate + UDP-N-acetyl-alpha-D-glucosamine (R00416, EC 2.7.7.23). Catalysed by UDP-N-acetylglucosamine diphosphorylase / glucose-1-phosphate thymidylyltransferase / UDP-N-acetylgalactosamine diphosphorylase / glucosamine-1-phosphate N-acetyltransferase / galactosamine-1-phosphate N-acetyltransferase: OH143_05430.

[Reaction sequence 22]
1) 5-(2-Hydroxyethyl)-4-methylthiazole <=> 4-Methyl-5-(2-phosphooxyethyl)thiazole. ATP + 5-(2-Hydroxyethyl)-4-methylthiazole <=> ADP + 4-Methyl-5-(2-phosphooxyethyl)thiazole (R04448, EC 2.7.1.50). Catalysed by hydroxyethylthiazole kinase: thiM (OH143_08065).
2) New starting compound: 4-Amino-5-hydroxymethyl-2-methylpyrimidine <=> 4-Amino-2-methyl-5-(phosphooxymethyl)pyrimidine. ATP + 4-Amino-5-hydroxymethyl-2-methylpyrimidine <=> ADP + 4-Amino-2-methyl-5-(phosphooxymethyl)pyrimidine (R03471, EC 2.7.1.49). Catalysed by hydroxymethylpyrimidine/phosphomethylpyrimidine kinase: thiD.
3) 4-Amino-2-methyl-5-(phosphooxymethyl)pyrimidine <=> 4-Amino-5-hydroxymethyl-2-methylpyrimidine diphosphate. Reaction R04509 (thiD), as in step 4 of reaction sequence 16.
4) 4-Amino-5-hydroxymethyl-2-methylpyrimidine diphosphate + 4-Methyl-5-(2-phosphooxyethyl)thiazole <=> Thiamin monophosphate. 4-Amino-5-hydroxymethyl-2-methylpyrimidine diphosphate + 4-Methyl-5-(2-phosphooxyethyl)thiazole <=> Diphosphate + Thiamin monophosphate (R03223, EC 2.5.1.3). Catalysed by thiamine-phosphate pyrophosphorylase: thiE.

[Reaction sequence 23]
1) UDP-N-acetyl-alpha-D-glucosamine <=> UDP-N-acetyl-2-amino-2-deoxy-D-glucuronate. UDP-N-acetyl-alpha-D-glucosamine + 2 NAD+ + H2O <=> UDP-N-acetyl-2-amino-2-deoxy-D-glucuronate + 2 NADH + 2 H+ (R00421, EC 1.1.1.136). Catalysed by UDP-N-acetyl-D-glucosamine/UDP-N-acetyl-D-galactosamine dehydrogenase: OH143_10215.
2) UDP-N-acetyl-2-amino-2-deoxy-D-glucuronate <=> UDP-N-acetyl-D-galactosaminuronic acid (R08706, EC 5.1.3.45). Catalysed by UDP-N-acetylglucosamine/UDP-N-acetyl-alpha-D-glucosaminouronate 4-epimerase: OH143_10220, OH143_10510.
3) From the substrate of step 1: UDP-N-acetyl-alpha-D-glucosamine <=> UDP-N-acetyl-D-galactosamine (R00418, EC 5.1.3.7). Catalysed by UDP-N-acetylglucosamine/UDP-N-acetyl-alpha-D-glucosaminouronate 4-epimerase: OH143_10220, OH143_10510.
4) UDP-N-acetyl-D-galactosamine <=> UDP-N-acetyl-D-galactosaminuronic acid. UDP-N-acetyl-D-galactosamine + 2 NAD+ + H2O <=> UDP-N-acetyl-D-galactosaminuronic acid + 2 NADH + 2 H+ (R06894, EC 1.1.1.-). Catalysed by UDP-N-acetyl-D-glucosamine/UDP-N-acetyl-D-galactosamine dehydrogenase: OH143_10215.

[Reaction sequence 24]
1) Dimethylallyl diphosphate + Isopentenyl diphosphate <=> Geranyl diphosphate. Dimethylallyl diphosphate + Isopentenyl diphosphate <=> Diphosphate + Geranyl diphosphate (R01658, EC 2.5.1.1). Catalysed by geranylgeranyl diphosphate synthase, type I: OH143_03305.
2) Geranyl diphosphate + Isopentenyl diphosphate <=> trans,trans-Farnesyl diphosphate. Geranyl diphosphate + Isopentenyl diphosphate <=> Diphosphate + trans,trans-Farnesyl diphosphate (R02003, EC 2.5.1.10). Catalysed by geranylgeranyl diphosphate synthase, type I: OH143_03305.
3) trans,trans-Farnesyl diphosphate + Isopentenyl diphosphate <=> Geranylgeranyl diphosphate. trans,trans-Farnesyl diphosphate + Isopentenyl diphosphate <=> Diphosphate + Geranylgeranyl diphosphate (R02061, EC 2.5.1.29). Catalysed by geranylgeranyl diphosphate synthase, type I: OH143_03305.

[Reaction sequence 25]
1) D-Fructose 6-phosphate <=> D-arabino-Hex-3-ulose 6-phosphate. D-arabino-Hex-3-ulose 6-phosphate <=> D-Fructose 6-phosphate (R05339, EC 5.3.1.27). Catalysed by 6-phospho-3-hexuloisomerase: hxlB (OH143_01745), OH143_10250; 3-hexulose-6-phosphate synthase / 6-phospho-3-hexuloisomerase: OH143_10440.
2) D-arabino-Hex-3-ulose 6-phosphate <=> D-Ribulose 5-phosphate. D-Ribulose 5-phosphate + Formaldehyde <=> D-arabino-Hex-3-ulose 6-phosphate (R05338, EC 4.1.2.43). Catalysed by bifunctional enzyme Fae/Hps: OH143_12150; 3-hexulose-6-phosphate synthase / 6-phospho-3-hexuloisomerase: OH143_10440.
3) D-Ribulose 5-phosphate <=> D-Ribose 5-phosphate. D-Ribose 5-phosphate <=> D-Ribulose 5-phosphate (R01056, EC 5.3.1.6). Catalysed by ribose 5-phosphate isomerase A: rpiA (OH143_01155).

[Reaction sequence 26 (genes listed for only part of it)]
1) Pyruvate + Thiamin diphosphate => 2-(alpha-Hydroxyethyl)thiamine diphosphate. Pyruvate + Thiamin diphosphate <=> 2-(alpha-Hydroxyethyl)thiamine diphosphate + CO2 (R00014, EC 2.2.1.6). Catalysed by acetolactate synthase I/II/III large subunit: ilvB; acetolactate synthase I/III small subunit: ilvN.
2) 2-(alpha-Hydroxyethyl)thiamine diphosphate + Enzyme N6-(lipoyl)lysine => [Dihydrolipoyllysine-residue acetyltransferase] S-acetyldihydrolipoyllysine + Thiamin diphosphate. Reaction R03270. No gene is listed for this step.
3) [Dihydrolipoyllysine-residue acetyltransferase] S-acetyldihydrolipoyllysine => Acetyl-CoA + Enzyme N6-(dihydrolipoyl)lysine. Reaction R02569. No gene is listed for this step.
* Alternative to steps 1-3: Pyruvate <=> Acetyl-CoA. Pyruvate + CoA + NAD+ <=> Acetyl-CoA + CO2 + NADH + H+ (R00209, EC 1.2.1.104). Catalysed by dihydrolipoyl dehydrogenase: OH143_09165. Alternatively: Reaction R01196 (porA, OH143_05865, OH143_10270, OH143_05880, OH143_10260, OH143_05875, OH143_10255, OH143_04425, OH143_10935, OH143_04430, OH143_10930), as in step 1 of reaction sequence 7.
4) Enzyme N6-(dihydrolipoyl)lysine <=> Enzyme N6-(lipoyl)lysine. Enzyme N6-(dihydrolipoyl)lysine + NAD+ <=> Enzyme N6-(lipoyl)lysine + NADH + H+ (R07618, EC 1.8.1.4). Catalysed by dihydrolipoyl dehydrogenase: OH143_09165.

[Reaction sequence 27]
1) Carbamoyl phosphate + L-Ornithine <=> L-Citrulline. Carbamoyl phosphate + L-Ornithine <=> Orthophosphate + L-Citrulline (R01398, EC 2.1.3.3). Catalysed by ornithine carbamoyltransferase: argF (OH143_11720).
2) L-Citrulline + L-Aspartate <=> N-(L-Arginino)succinate. ATP + L-Citrulline + L-Aspartate <=> AMP + Diphosphate + N-(L-Arginino)succinate (R01954, EC 6.3.4.5). Catalysed by argininosuccinate synthase: OH143_11700.
3) N-(L-Arginino)succinate <=> L-Arginine + Fumarate. N-(L-Arginino)succinate <=> Fumarate + L-Arginine (R01086, EC 4.3.2.1). Catalysed by argininosuccinate lyase: argH (OH143_10975).

[Reaction sequence 28]
1) Siroheme <=> 12,18-Didecarboxysiroheme. Siroheme <=> 12,18-Didecarboxysiroheme + 2 CO2 (R12000, EC 4.1.1.111). Catalysed by siroheme decarboxylase: OH143_11105, OH143_11110.
2) 12,18-Didecarboxysiroheme <=> Fe-coproporphyrin III (R12001). Catalysed by Fe-coproporphyrin III synthase: OH143_11100.
3) Fe-coproporphyrin III <=> Heme. Fe-coproporphyrin III + 2 S-Adenosyl-L-methionine <=> Heme + 2 CO2 + 2 5'-Deoxyadenosine + 2 L-Methionine (R12002, EC 1.3.98.6). Catalysed by AdoMet-dependent heme synthase: OH143_11115.

[Reaction sequence 29]
1) D-Fructose 6-phosphate <=> D-Mannose 6-phosphate. D-Mannose 6-phosphate <=> D-Fructose 6-phosphate (R00772, EC 5.3.1.8). Catalysed by mannose-1-phosphate guanylyltransferase / mannose-6-phosphate isomerase: OH143_10520.
2) D-Mannose 6-phosphate <=> D-Mannose 1-phosphate (R01818, EC 5.4.2.8). Catalysed by phosphomannomutase: OH143_06420; phosphomannomutase / phosphoglucomutase: glmM (OH143_10490).
3) D-Mannose 1-phosphate <=> GDP-mannose. GTP + D-Mannose 1-phosphate <=> Diphosphate + GDP-mannose (R00885, EC 2.7.7.13). Catalysed by mannose-1-phosphate guanylyltransferase: OH143_04220; mannose-1-phosphate guanylyltransferase / mannose-6-phosphate isomerase: OH143_10520.

[Reaction sequence 30]
1) L-Serine <=> O-Acetyl-L-serine. L-Serine + Acetyl-CoA <=> O-Acetyl-L-serine + CoA (R00586, EC 2.3.1.30). Catalysed by serine O-acetyltransferase: cysE (OH143_08970).
2) O-Acetyl-L-serine + Hydrogen sulfide <=> L-Cysteine. O-Acetyl-L-serine + Hydrogen sulfide <=> L-Cysteine + Acetate (R00897, EC 2.5.1.47). Catalysed by cysteine synthase: cysK (OH143_08965).

[Reaction sequence 31]
1) UDP-N-acetyl-alpha-D-glucosamine <=> UDP-N-acetyl-D-mannosamine (R00420, EC 5.1.3.14). Catalysed by UDP-N-acetylglucosamine 2-epimerase (non-hydrolysing): wecB (OH143_02185), wecB (OH143_05800), wecB (OH143_06245).
2) UDP-N-acetyl-D-mannosamine <=> UDP-N-acetyl-D-mannosaminouronate. UDP-N-acetyl-D-mannosamine + 2 NAD+ + H2O <=> UDP-N-acetyl-D-mannosaminouronate + 2 NADH + 2 H+ (R03317, EC 1.1.1.336). Catalysed by UDP-N-acetyl-D-mannosaminuronic acid dehydrogenase: OH143_02240, OH143_05805.

[Reaction sequence 32 (genes listed for only part of it)]
1) Uroporphyrinogen III <=> Precorrin 2. 2 S-Adenosyl-L-methionine + Uroporphyrinogen III <=> 2 S-Adenosyl-L-homocysteine + Precorrin 2 (R03194, EC 2.1.1.107). Catalysed by uroporphyrin-III C-methyltransferase: cobA (OH143_11650).
2) Precorrin 2 <=> Sirohydrochlorin. Precorrin 2 + NAD+ <=> Sirohydrochlorin + NADH + H+ (R03947, EC 1.3.1.76). Catalysed by precorrin-2 dehydrogenase: OH143_11625.
3) Sirohydrochlorin <=> Cobalt-sirohydrochlorin. Sirohydrochlorin + Cobalt ion <=> Cobalt-sirohydrochlorin + 2 H+ (R05807, EC 4.99.1.3). Catalysed by sirohydrochlorin cobalto/nickelchelatase: cfbA (OH143_02885).
4) Cobalt-sirohydrochlorin <=> Cobalt-factor III. Cobalt-sirohydrochlorin + S-Adenosyl-L-methionine <=> Cobalt-factor III + S-Adenosyl-L-homocysteine (R05808, EC 2.1.1.151). Catalysed by precorrin-2/cobalt-factor-2 C20-methyltransferase: OH143_09260.
5) Cobalt-factor III <=> Cobalt-precorrin 4. S-Adenosyl-L-methionine + Cobalt-factor III + Reduced acceptor <=> S-Adenosyl-L-homocysteine + Cobalt-precorrin 4 + Acceptor (R11580, EC 2.1.1.272). Catalysed by precorrin-3B C17-methyltransferase / cobalt-factor III methyltransferase: cobJ (OH143_09275).
6) Cobalt-precorrin 4 <=> Cobalt-precorrin 5A. Cobalt-precorrin 4 + S-Adenosyl-L-methionine <=> Cobalt-precorrin 5A + S-Adenosyl-L-homocysteine (R05810, EC 2.1.1.271). Catalysed by precorrin-4/cobalt-precorrin-4 C11-methyltransferase: OH143_09265.
7) Cobalt-precorrin 5A <=> Cobalt-precorrin 5B. Cobalt-precorrin 5A + H2O <=> Cobalt-precorrin 5B + Acetaldehyde (R07772, EC 3.7.1.12). Catalysed by cobalt-precorrin 5A hydrolase: cbiG (OH143_09270).
8) Cobalt-precorrin 5B <=> Cobalt-precorrin 6. Cobalt-precorrin 5B + S-Adenosyl-L-methionine <=> Cobalt-precorrin 6 + S-Adenosyl-L-homocysteine (R07773, EC 2.1.1.195). Catalysed by cobalt-precorrin-5B (C1)-methyltransferase: OH143_09285.
9) Cobalt-precorrin 6 <=> Cobalt-dihydro-precorrin 6. Reaction R05812. No gene is listed for this step.
10) Cobalt-dihydro-precorrin 6 <=> Cobalt-precorrin 7. Cobalt-dihydro-precorrin 6 + S-Adenosyl-L-methionine <=> Cobalt-precorrin 7 + S-Adenosyl-L-homocysteine + CO2 (R07774, EC 2.1.1.196). Catalysed by cobalt-precorrin-6B (C15)-methyltransferase: cbiT (OH143_09255).
11) Cobalt-precorrin 7 <=> Cobalt-precorrin 8. Cobalt-precorrin 7 + S-Adenosyl-L-methionine <=> Cobalt-precorrin 8 + S-Adenosyl-L-homocysteine (R07775, EC 2.1.1.289). Catalysed by cobalt-precorrin-7 (C5)-methyltransferase: OH143_09290.
12) Cobalt-precorrin 8 <=> Cobyrinate (R05814, EC 5.4.99.60). Catalysed by precorrin-8X/cobalt-precorrin-8 methylmutase: OH143_09280.
13) Cobyrinate <=> Cob(II)yrinate a,c diamide. Cobyrinate + 2 L-Glutamine + 2 ATP + 2 H2O <=> Cob(II)yrinate a,c diamide + 2 L-Glutamate + 2 ADP + 2 Orthophosphate (R05815, EC 6.3.5.11). Catalysed by cobyrinic acid a,c-diamide synthase: OH143_09375.

[Reaction sequence 33 (genes listed for only part of it)]
1) 5-Phospho-alpha-D-ribose 1-diphosphate + L-Glutamine <=> 5-Phosphoribosylamine. 5-Phosphoribosylamine + Diphosphate + L-Glutamate <=> L-Glutamine + 5-Phospho-alpha-D-ribose 1-diphosphate + H2O (R01072, EC 2.4.2.14). Catalysed by amidophosphoribosyltransferase: purF (OH143_07890).
2) 5-Phosphoribosylamine <=> 5'-Phosphoribosylglycinamide. ATP + 5-Phosphoribosylamine + Glycine <=> ADP + Orthophosphate + 5'-Phosphoribosylglycinamide (R04144, EC 6.3.4.13). Catalysed by phosphoribosylamine---glycine ligase: purD (OH143_11725).
3) 5'-Phosphoribosylglycinamide <=> 5'-Phosphoribosyl-N-formylglycinamide. 10-Formyltetrahydrofolate + 5'-Phosphoribosylglycinamide <=> Tetrahydrofolate + 5'-Phosphoribosyl-N-formylglycinamide (R04325, EC 2.1.2.2). Catalysed by phosphoribosylglycinamide formyltransferase 1: purN (OH143_04135).
4) 5'-Phosphoribosyl-N-formylglycinamide <=> 2-(Formamido)-N1-(5'-phosphoribosyl)acetamidine. ATP + 5'-Phosphoribosyl-N-formylglycinamide + L-Glutamine + H2O <=> ADP + Orthophosphate + 2-(Formamido)-N1-(5'-phosphoribosyl)acetamidine + L-Glutamate (R04463, EC 6.3.5.3). Catalysed by phosphoribosylformylglycinamidine synthase subunit PurS: purS (OH143_03450); phosphoribosylformylglycinamidine synthase subunit PurQ / glutaminase: OH143_02350, OH143_03455; phosphoribosylformylglycinamidine synthase subunit PurSL: OH143_02355.
5) 2-(Formamido)-N1-(5'-phosphoribosyl)acetamidine <=> Aminoimidazole ribotide. ATP + 2-(Formamido)-N1-(5'-phosphoribosyl)acetamidine <=> ADP + Orthophosphate + Aminoimidazole ribotide (R04208, EC 6.3.3.1). Catalysed by phosphoribosylformylglycinamidine cyclo-ligase: purM (OH143_07860).
6) Aminoimidazole ribotide <=> 5-Carboxyamino-1-(5-phospho-D-ribosyl)imidazole. Reaction R07404. No gene is listed for this step.
7) 5-Carboxyamino-1-(5-phospho-D-ribosyl)imidazole <=> 1-(5-Phospho-D-ribosyl)-5-amino-4-imidazolecarboxylate (R07405, EC 5.4.99.18). Catalysed by 5-(carboxyamino)imidazole ribonucleotide mutase: purE (OH143_07065).
8) 1-(5-Phospho-D-ribosyl)-5-amino-4-imidazolecarboxylate <=> 1-(5'-Phosphoribosyl)-5-amino-4-(N-succinocarboxamide)-imidazole. ATP + 1-(5-Phospho-D-ribosyl)-5-amino-4-imidazolecarboxylate + L-Aspartate <=> ADP + Orthophosphate + 1-(5'-Phosphoribosyl)-5-amino-4-(N-succinocarboxamide)-imidazole (R04591, EC 6.3.2.6). Catalysed by phosphoribosylaminoimidazole-succinocarboxamide synthase: OH143_03445.
9) 1-(5'-Phosphoribosyl)-5-amino-4-(N-succinocarboxamide)-imidazole <=> 1-(5'-Phosphoribosyl)-5-amino-4-imidazolecarboxamide. 1-(5'-Phosphoribosyl)-5-amino-4-(N-succinocarboxamide)-imidazole <=> Fumarate + 1-(5'-Phosphoribosyl)-5-amino-4-imidazolecarboxamide (R04559, EC 4.3.2.2). Catalysed by adenylosuccinate lyase: purB.
10) 1-(5'-Phosphoribosyl)-5-amino-4-imidazolecarboxamide <=> 1-(5'-Phosphoribosyl)-5-formamido-4-imidazolecarboxamide. 10-Formyltetrahydrofolate + 1-(5'-Phosphoribosyl)-5-amino-4-imidazolecarboxamide <=> Tetrahydrofolate + 1-(5'-Phosphoribosyl)-5-formamido-4-imidazolecarboxamide (R04560, EC 2.1.2.3). Catalysed by phosphoribosylaminoimidazolecarboxamide formyltransferase / IMP cyclohydrolase: purH (OH143_12040).
11) 1-(5'-Phosphoribosyl)-5-formamido-4-imidazolecarboxamide <=> IMP. IMP + H2O <=> 1-(5'-Phosphoribosyl)-5-formamido-4-imidazolecarboxamide (R01127, EC 3.5.4.10). Catalysed by phosphoribosylaminoimidazolecarboxamide formyltransferase / IMP cyclohydrolase: purH.

[Reaction sequence 34 (genes listed for only part of it)]
1) 5-Phospho-alpha-D-ribose 1-diphosphate <=> 1-(5-Phospho-D-ribosyl)-ATP. 1-(5-Phospho-D-ribosyl)-ATP + Diphosphate <=> ATP + 5-Phospho-alpha-D-ribose 1-diphosphate (R01071, EC 2.4.2.17). Catalysed by ATP phosphoribosyltransferase: hisG (OH143_06120), hisG (OH143_10900).
2) 1-(5-Phospho-D-ribosyl)-ATP <=> Phosphoribosyl-AMP. 1-(5-Phospho-D-ribosyl)-ATP + H2O <=> Phosphoribosyl-AMP + Diphosphate (R04035, EC 3.6.1.31). Catalysed by phosphoribosyl-ATP pyrophosphohydrolase: hisE (OH143_03110).
3) Phosphoribosyl-AMP <=> 5-(5-Phospho-D-ribosylaminoformimino)-1-(5-phosphoribosyl)-imidazole-4-carboxamide. Phosphoribosyl-AMP + H2O <=> 5-(5-Phospho-D-ribosylaminoformimino)-1-(5-phosphoribosyl)-imidazole-4-carboxamide (R04037, EC 3.5.4.19). Catalysed by phosphoribosyl-AMP cyclohydrolase: hisI (OH143_04285).
4) 5-(5-Phospho-D-ribosylaminoformimino)-1-(5-phosphoribosyl)-imidazole-4-carboxamide <=> N-(5'-Phospho-D-1'-ribulosylformimino)-5-amino-1-(5''-phospho-D-ribosyl)-4-imidazolecarboxamide (R04640, EC 5.3.1.16). Catalysed by phosphoribosylformimino-5-aminoimidazole carboxamide ribotide isomerase: OH143_02070, hisA (OH143_10895).
5) N-(5'-Phospho-D-1'-ribulosylformimino)-5-amino-1-(5''-phospho-D-ribosyl)-4-imidazolecarboxamide <=> D-erythro-1-(Imidazol-4-yl)glycerol 3-phosphate. N-(5'-Phospho-D-1'-ribulosylformimino)-5-amino-1-(5''-phospho-D-ribosyl)-4-imidazolecarboxamide + L-Glutamine <=> D-erythro-1-(Imidazol-4-yl)glycerol 3-phosphate + 1-(5'-Phosphoribosyl)-5-amino-4-imidazolecarboxamide + L-Glutamate (R04558, EC 4.3.2.10). Catalysed by imidazole glycerol-phosphate synthase subunit HisF: hisF (OH143_09945); imidazole glycerol-phosphate synthase subunit HisH: hisH (OH143_12500).
6) D-erythro-1-(Imidazol-4-yl)glycerol 3-phosphate <=> 3-(Imidazol-4-yl)-2-oxopropyl phosphate. D-erythro-1-(Imidazol-4-yl)glycerol 3-phosphate <=> 3-(Imidazol-4-yl)-2-oxopropyl phosphate + H2O (R03457, EC 4.2.1.19). Catalysed by imidazoleglycerol-phosphate dehydratase: hisB (OH143_10890).
7) 3-(Imidazol-4-yl)-2-oxopropyl phosphate <=> L-Histidinol phosphate. L-Histidinol phosphate + 2-Oxoglutarate <=> 3-(Imidazol-4-yl)-2-oxopropyl phosphate + L-Glutamate (R03243, EC 2.6.1.9). Catalysed by histidinol-phosphate aminotransferase: hisC (OH143_03765).
8) L-Histidinol phosphate <=> L-Histidinol. Reaction R03013. No gene is listed for this step.
9) L-Histidinol <=> L-Histidinal. L-Histidinol + NAD+ <=> L-Histidinal + NADH + H+ (R03012, EC 1.1.1.23). Catalysed by histidinol dehydrogenase: hisD (OH143_03630).
10) L-Histidinal <=> L-Histidine. L-Histidinal + H2O + NAD+ <=> L-Histidine + NADH + H+ (R01163, EC 1.1.1.23). Catalysed by histidinol dehydrogenase: hisD.

[Reaction sequence 35 (genes listed for only part of it)]
1) L-Aspartate <=> 4-Phospho-L-aspartate. Reaction R00480 (OH143_07855), as in step 1 of reaction sequence 5.
2) 4-Phospho-L-aspartate <=> L-Aspartate 4-semialdehyde. Reaction R02291 (asd), as in step 2 of reaction sequence 5.
3) L-Aspartate 4-semialdehyde <=> (2S,4S)-4-Hydroxy-2,3,4,5-tetrahydrodipicolinate. Reaction R10147 (dapA), as in step 3 of reaction sequence 5.
4) (2S,4S)-4-Hydroxy-2,3,4,5-tetrahydrodipicolinate <=> 2,3,4,5-Tetrahydrodipicolinate. Reaction R04198 (dapB), as in step 4 of reaction sequence 5. Alternatively: Reaction R04199 (dapB), as in step 4 of reaction sequence 5.
5) 2,3,4,5-Tetrahydrodipicolinate <=> N-Succinyl-2-L-amino-6-oxoheptanedioate. Reaction R04365. No gene is listed for this step.
6) N-Succinyl-2-L-amino-6-oxoheptanedioate <=> N-Succinyl-LL-2,6-diaminoheptanedioate. N-Succinyl-LL-2,6-diaminoheptanedioate + 2-Oxoglutarate <=> N-Succinyl-2-L-amino-6-oxoheptanedioate + L-Glutamate (R04475, EC 2.6.1.17). Catalysed by acetylornithine/N-succinyldiaminopimelate aminotransferase: OH143_03760.
7) N-Succinyl-LL-2,6-diaminoheptanedioate <=> LL-2,6-Diaminoheptanedioate. N-Succinyl-LL-2,6-diaminoheptanedioate + H2O <=> Succinate + LL-2,6-Diaminoheptanedioate (R02734, EC 3.5.1.18). Catalysed by succinyl-diaminopimelate desuccinylase: OH143_01550.
8) LL-2,6-Diaminoheptanedioate <=> meso-2,6-Diaminoheptanedioate. Reaction R02735 (dapF), as in step 6 of reaction sequence 5.
9) meso-2,6-Diaminoheptanedioate <=> L-Lysine. Reaction R00451 (lysA), as in step 7 of reaction sequence 5.

[Reaction sequence 36 (genes listed for only part of it)]
1) CO2 + D-Ribulose 1,5-bisphosphate <=> 3-Phospho-D-glycerate. D-Ribulose 1,5-bisphosphate + CO2 + H2O <=> 2 3-Phospho-D-glycerate (R00024, EC 4.1.1.39). Catalysed by ribulose-bisphosphate carboxylase large chain: rbcL.
2) 3-Phospho-D-glycerate <=> 3-Phospho-D-glyceroyl phosphate. Reaction R01512 (OH143_08220, OH143_11365), as in step 7 of reaction sequence 3.
3) 3-Phospho-D-glyceroyl phosphate <=> D-Glyceraldehyde 3-phosphate. Reaction R01061 (OH143_06760), as in step 6 of reaction sequence 3. Alternatively: Reaction R01063 (OH143_06760), as in step 6 of reaction sequence 3.
4) D-Glyceraldehyde 3-phosphate <=> Glycerone phosphate. Reaction R01015 (tpiA), as in step 5 of reaction sequence 3.
5) D-Glyceraldehyde 3-phosphate + Glycerone phosphate <=> D-Fructose 1,6-bisphosphate. Reaction R01068 (fbp, OH143_01060, OH143_00745, OH143_00750), as in step 4 of reaction sequence 3.
6) D-Fructose 1,6-bisphosphate <=> D-Fructose 6-phosphate. D-Fructose 1,6-bisphosphate + H2O <=> D-Fructose 6-phosphate + Orthophosphate (R00762, EC 3.1.3.11). Catalysed by fructose 1,6-bisphosphate aldolase/phosphatase: fbp.
7) D-Fructose 6-phosphate + D-Glyceraldehyde 3-phosphate <=> D-Erythrose 4-phosphate + D-Xylulose 5-phosphate. Reaction R01067. No gene is listed for this step.
8) D-Erythrose 4-phosphate + Glycerone phosphate <=> Sedoheptulose 1,7-bisphosphate. Reaction R01829. No gene is listed for this step.
9) From the product of step 7: D-Erythrose 4-phosphate + D-Fructose 6-phosphate <=> Sedoheptulose 7-phosphate + D-Glyceraldehyde 3-phosphate. Reaction R08575. No gene is listed for this step.
10) From the product of step 8: Sedoheptulose 1,7-bisphosphate <=> Sedoheptulose 7-phosphate. Reaction R01845. No gene is listed for this step.
11) Sedoheptulose 7-phosphate + D-Glyceraldehyde 3-phosphate <=> D-Ribose 5-phosphate + D-Xylulose 5-phosphate. Reaction R01641. No gene is listed for this step.
12) D-Ribose 5-phosphate <=> D-Ribulose 5-phosphate. Reaction R01056 (rpiA), as in step 3 of reaction sequence 25.
13) From the product of step 11: D-Xylulose 5-phosphate <=> D-Ribulose 5-phosphate. Reaction R01529. No gene is listed for this step.
14) D-Ribulose 5-phosphate <=> D-Ribulose 1,5-bisphosphate. ATP + D-Ribulose 5-phosphate <=> ADP + D-Ribulose 1,5-bisphosphate (R01523, EC 2.7.1.19). Catalysed by phosphoribulokinase: OH143_03930.

[Reaction sequence 37]
1) ADP <=> dADP. dADP + Thioredoxin disulfide + H2O <=> Thioredoxin + ADP (R02017, EC 1.17.4.1). Catalysed by ribonucleoside-diphosphate reductase alpha chain: OH143_04245.
2) dADP <=> dATP. ATP + dADP <=> ADP + dATP (R01137, EC 2.7.4.6). Catalysed by nucleoside-diphosphate kinase: ndk.
3) New starting compound: GDP <=> dGDP. dGDP + Thioredoxin disulfide + H2O <=> GDP + Thioredoxin (R02019, EC 1.17.4.1). Catalysed by ribonucleoside-diphosphate reductase alpha chain: OH143_04245.
4) dGDP <=> dGTP. ATP + dGDP <=> ADP + dGTP (R01857, EC 2.7.4.6). Catalysed by nucleoside-diphosphate kinase: ndk.
5) New starting compound: CDP <=> dCDP. dCDP + Thioredoxin disulfide + H2O <=> Thioredoxin + CDP (R02024, EC 1.17.4.1). Catalysed by ribonucleoside-diphosphate reductase alpha chain: OH143_04245.
6) dCDP <=> dCTP. ATP + dCDP <=> ADP + dCTP (R02326, EC 2.7.4.6). Catalysed by nucleoside-diphosphate kinase: ndk.
7) New starting compound: UDP <=> dUDP. dUDP + Thioredoxin disulfide + H2O <=> Thioredoxin + UDP (R02018, EC 1.17.4.1). Catalysed by ribonucleoside-diphosphate reductase alpha chain: OH143_04245.
8) dUDP <=> dUTP. ATP + dUDP <=> ADP + dUTP (R02331, EC 2.7.4.6). Catalysed by nucleoside-diphosphate kinase: ndk.

[Reaction sequence 38 (genes listed for only part of it)]
1) L-Glutamate <=> L-Glutamyl-tRNA(Glu). tRNA(Glu) + L-Glutamate + ATP <=> L-Glutamyl-tRNA(Glu) + Diphosphate + AMP (R05578, EC 6.1.1.17). Catalysed by glutamyl-tRNA synthetase: OH143_03310.
2) L-Glutamyl-tRNA(Glu) <=> (S)-4-Amino-5-oxopentanoate. L-Glutamyl-tRNA(Glu) + NADPH + H+ <=> (S)-4-Amino-5-oxopentanoate + tRNA(Glu) + NADP+ (R04109, EC 1.2.1.70). Catalysed by glutamyl-tRNA reductase: hemA (OH143_11630).
3) (S)-4-Amino-5-oxopentanoate <=> 5-Aminolevulinate. 5-Aminolevulinate <=> (S)-4-Amino-5-oxopentanoate (R02272, EC 5.4.3.8). Catalysed by glutamate-1-semialdehyde 2,1-aminomutase: hemL (OH143_11640).
4) 5-Aminolevulinate <=> Porphobilinogen. 2 5-Aminolevulinate <=> Porphobilinogen + 2 H2O (R00036, EC 4.2.1.24). Catalysed by porphobilinogen synthase: hemB (OH143_11635).
5) Porphobilinogen <=> Hydroxymethylbilane. 4 Porphobilinogen + H2O <=> Hydroxymethylbilane + 4 Ammonia (R00084, EC 2.5.1.61). Catalysed by hydroxymethylbilane synthase: hemC (OH143_11645).
6) Hydroxymethylbilane <=> Uroporphyrinogen III. Hydroxymethylbilane <=> Uroporphyrinogen III + H2O (R03165, EC 4.2.1.75). Catalysed by uroporphyrinogen-III synthase: OH143_09415.
7) Uroporphyrinogen III <=> Coproporphyrinogen III. Reaction R03197. No gene is listed for this step.
8) Coproporphyrinogen III <=> Protoporphyrinogen IX. Reaction R03220 or R06895. No gene is listed for this step.
9) Protoporphyrinogen IX <=> Protoporphyrin. Protoporphyrinogen IX + 3 Quinone <=> Protoporphyrin + 3 Hydroquinone (R09489, EC 1.3.5.3). Catalysed by menaquinone-dependent protoporphyrinogen oxidase: OH143_03345.
10) Protoporphyrin <=> Heme. Reaction R00310. No gene is listed for this step.

[Reaction sequence 39 (genes listed for only part of it)]
1) 3-Methyl-2-oxobutanoic acid <=> 2-Dehydropantoate. Reaction R01226. No gene is listed for this step.
2) 2-Dehydropantoate <=> (R)-Pantoate. (R)-Pantoate + NADP+ <=> 2-Dehydropantoate + NADPH + H+ (R02472, EC 1.1.1.169). Catalysed by 2-dehydropantoate 2-reductase: OH143_06180, OH143_10670.
3) (R)-Pantoate <=> (R)-4-Phosphopantoate. ATP + (R)-Pantoate <=> ADP + (R)-4-Phosphopantoate (R09378, EC 2.7.1.169). Catalysed by pantoate kinase: OH143_00400.
4) (R)-4-Phosphopantoate <=> D-4'-Phosphopantothenate. ATP + (R)-4-Phosphopantoate + beta-Alanine <=> AMP + Diphosphate + D-4'-Phosphopantothenate (R09379, EC 6.3.2.36). Catalysed by 4-phosphopantoate---beta-alanine ligase: OH143_00395.
5) D-4'-Phosphopantothenate <=> (R)-4'-Phosphopantothenoyl-L-cysteine. CTP + D-4'-Phosphopantothenate + L-Cysteine <=> CMP + Diphosphate + (R)-4'-Phosphopantothenoyl-L-cysteine (R04231, EC 6.3.2.5). Catalysed by phosphopantothenoylcysteine decarboxylase / phosphopantothenate---cysteine ligase: coaBC (OH143_00405).
6) (R)-4'-Phosphopantothenoyl-L-cysteine <=> Pantetheine 4'-phosphate. (R)-4'-Phosphopantothenoyl-L-cysteine <=> Pantetheine 4'-phosphate + CO2 (R03269, EC 4.1.1.36). Catalysed by phosphopantothenoylcysteine decarboxylase / phosphopantothenate---cysteine ligase: coaBC.
7) Pantetheine 4'-phosphate <=> Dephospho-CoA. ATP + Pantetheine 4'-phosphate <=> Diphosphate + Dephospho-CoA (R03035, EC 2.7.7.3). Catalysed by pantetheine-phosphate adenylyltransferase: OH143_02675.
8) Dephospho-CoA <=> CoA. GTP + Dephospho-CoA <=> GDP + CoA (R12608, EC 2.7.1.237). Catalysed by GTP-dependent dephospho-CoA kinase: OH143_05505.

[Reaction sequence 40 (genes listed for only part of it)]
1) Uroporphyrinogen III <=> Precorrin 2. Reaction R03194 (cobA), as in step 1 of reaction sequence 32.
2) Precorrin 2 <=> Precorrin 3A. S-Adenosyl-L-methionine + Precorrin 2 <=> S-Adenosyl-L-homocysteine + Precorrin 3A + H+ (R03948, EC 2.1.1.130). Catalysed by precorrin-2/cobalt-factor-2 C20-methyltransferase: OH143_09260.
3) Precorrin 3A <=> Precorrin 3B. Reaction R05217. No gene is listed for this step.
4) Precorrin 3B <=> Precorrin 4. S-Adenosyl-L-methionine + Precorrin 3B <=> S-Adenosyl-L-homocysteine + Precorrin 4 (R05180, EC 2.1.1.131). Catalysed by precorrin-3B C17-methyltransferase / cobalt-factor III methyltransferase: cobJ.
5) Precorrin 4 <=> Precorrin 5. S-Adenosyl-L-methionine + Precorrin 4 <=> S-Adenosyl-L-homocysteine + Precorrin 5 (R05181, EC 2.1.1.133). Catalysed by precorrin-4/cobalt-precorrin-4 C11-methyltransferase: OH143_09265.

Name of this pathway: Metabolic pathways - Methanoculleus submarinus
KEGG pathway msum01100
